succinate to plastoquinol oxidase in an organism or community that the file does not name
Subsystem of GCA_014931415.1 (dienerlab/2026_strain_course), a genome-scale metabolic model of an organism or community that the file does not name. It holds 7 reactions and 2 genes.

reaction | equation | compartment | EC | gene rule | PMID
fumarate reductase | Fumarate + Menaquinol 8 => Succinate + Menaquinone 8 | cytosol | 1.3.5.1 | CP063121_1_831 or CP063121_1_832 | -
fumarate reductase complex (i.e. FRD, involved in anaerobic respiration, repressed in aerobic respiration) | Succinate + Ubiquinone-8 => Fumarate + Ubiquinol-8 | cytosol | 1.3.5.1 | CP063121_1_831 or CP063121_1_832 | -
fumarate reductase | Fumarate + 2-Demethylmenaquinol 8 => Succinate + 2-Demethylmenaquinone 8 | cytosol | 1.3.5.1 | CP063121_1_831 or CP063121_1_832 | -
Succinic dehydrogenase | Succinate + Ubiquinone-6 => Fumarate + Ubiquinol-6 | cytosol | 1.3.5.1 | CP063121_1_831 or CP063121_1_832 | -
fumarate reductase | Fumarate + Menaquinol6 => Succinate + Menaquinone6 | cytosol | 1.3.5.1 | CP063121_1_831 or CP063121_1_832 | -
succinate dehydrogenase (menaquinol 7:0 proton) | Fumarate [cytosol] + mql7 [extracellular space] <=> Succinate [cytosol] + Menaquinone 7 [extracellular space] | several | 1.3.5.1 | CP063121_1_831 or CP063121_1_832 | -
succinate dehydrogenase (methylmenaquinol 7: 0proton) | Fumarate [cytosol] + methymenaquinol 7 [extracellular space] => Succinate [cytosol] + methylmenaquinone 7 [extracellular space] | several | 1.3.5.1 | CP063121_1_831 or CP063121_1_832 | -